thiamine salvage IV (yeast) in Veillonella parvula DSM 2008
Subsystem of Generated by homology with MetaCyc database (JunGeng/Microbiota-D3), a genome-scale metabolic model of Veillonella parvula DSM 2008. It holds 3 reactions and 3 genes.

1. HMP kinase;4-amino-2-methyl-5-hydroxymethylpyrimidine kinase;hydroxymethylpyrimidine (HMP) kinase (OHMETPYRKIN-RXN), EC 2.7.1.49
   ATP + 4-amino-2-methyl-5-pyrimidinemethanol → ADP + 4-amino-2-methyl-5-(phosphooxymethyl)pyrimidine + H+  (system)
   Genes: thiE or thiD

2. 4-amino-2-methyl-5-phosphomethylpyrimidine kinase;HMP-P kinase;4-amino-2-methyl-5-hydroxymethylpyrimidine phosphate kinase;hydroxymethylpyrimidine phosphate (HMP-P) kinase (PYRIMSYN3-RXN), EC 2.7.4.7
   4-amino-2-methyl-5-(phosphooxymethyl)pyrimidine + ATP → ADP + 4-amino-2-methyl-5-(diphosphooxymethyl)pyrimidine  (system)
   Genes: thiE or thiD

3. TMP diphosphorylase;thiamine-phosphate diphosphorylase;thiamine monophosphate pyrophosphorylase;thiamine phosphate synthase (THI-P-SYN-RXN), EC 2.5.1.3
   4-amino-2-methyl-5-(diphosphooxymethyl)pyrimidine + H+ + 4-methyl-5-(2-phosphooxyethyl)thiazole → diphosphate + thiamine phosphate  (system)
   Genes: thiE or thiM